Latilactobacillus_curvatus_ELA204092_testmultiplegenomes (TheMEMOLab/SalmonMicrobialGenomeAtlas_SMGA): One carbon pool by folate
Organism: Latilactobacillus curvatus
9 reactions and 6 genes.
The model file names no subsystems; reactions are grouped by the subsystem or pathway that their identifiers have in BiGG, VMH, KEGG or MetaCyc, so a group may be only a fragment of its pathway.

1. 5 6 7 8 tetrahydrofolate NADP plus oxidoreductase, EC 1.5.1.3
   NADP+ + 5,6,7,8-Tetrahydrofolate <=> H+ + NADPH + 7,8-Dihydrofolate  (cytosol)
   Genes: Latilactobacillus_curvatus_ELA204092__testmultiplegenomes.RAST.CDS.267

2. dihydrofolate NADP plus oxidoreductase, EC 1.5.1.3
   NADP+ + 7,8-Dihydrofolate <=> H+ + NADPH + Folate  (cytosol)
   Genes: Latilactobacillus_curvatus_ELA204092__testmultiplegenomes.RAST.CDS.267

3. Formate tetrahydrofolate ligase ADP forming, EC 6.3.4.3
   ATP + Formate + 5,6,7,8-Tetrahydrofolate => ADP + Phosphate + 10-Formyltetrahydrofolate  (cytosol)
   Genes: Latilactobacillus_curvatus_ELA204092__testmultiplegenomes.RAST.CDS.213

4. 5 10 Methenyltetrahydrofolate 5 hydrolase decyclizing, EC 3.5.4.9
   H2O + 5,10-Methenyltetrahydrofolate <=> H+ + 10-Formyltetrahydrofolate  (cytosol)
   Genes: Latilactobacillus_curvatus_ELA204092__testmultiplegenomes.RAST.CDS.1503

5. 5 10 methylenetetrahydrofolate NADP plus oxidoreductase, EC 1.5.1.5
   NADP+ + 5,10-Methylenetetrahydrofolate <=> NADPH + 5,10-Methenyltetrahydrofolate  (cytosol)
   Genes: Latilactobacillus_curvatus_ELA204092__testmultiplegenomes.RAST.CDS.1503

6. S Aminomethyldihydrolipoylprotein 6S tetrahydrofolate aminomethyltransferase ammonia forming, EC 2.1.2.10
   H2O + 5,10-Methenyltetrahydrofolate <=> H+ + 5-Formyltetrahydrofolate  (cytosol)
   Genes: Latilactobacillus_curvatus_ELA204092__testmultiplegenomes.RAST.CDS.521

7. 5 Formyltetrahydrofolate cyclo ligase ADP forming, EC 6.3.3.2
   ATP + 5-Formyltetrahydrofolate => ADP + Phosphate + 5,10-Methenyltetrahydrofolate  (cytosol)
   Genes: Latilactobacillus_curvatus_ELA204092__testmultiplegenomes.RAST.CDS.1302

8. R04326, EC 2.1.2.2
   2 H+ + 5,6,7,8-Tetrahydrofolate + N2-Formyl-N1-(5-phospho-D-ribosyl)glycinamide <=> H2O + 5,10-Methenyltetrahydrofolate + N1-(5-Phospho-D-ribosyl)glycinamide  (cytosol)
   Genes: Latilactobacillus_curvatus_ELA204092__testmultiplegenomes.RAST.CDS.729

9. 5 methyltetrahydrofolate NAD plus oxidoreductase, EC 1.5.1.20
   H+ + NADH + 5,10-Methylenetetrahydrofolate => NAD+ + 5-Methyltetrahydrofolate  (cytosol)
   Genes: unknown gene

Genes: Latilactobacillus_curvatus_ELA204092__testmultiplegenomes.RAST.CDS.267, Latilactobacillus_curvatus_ELA204092__testmultiplegenomes.RAST.CDS.213, Latilactobacillus_curvatus_ELA204092__testmultiplegenomes.RAST.CDS.1503, Latilactobacillus_curvatus_ELA204092__testmultiplegenomes.RAST.CDS.521, Latilactobacillus_curvatus_ELA204092__testmultiplegenomes.RAST.CDS.1302, Latilactobacillus_curvatus_ELA204092__testmultiplegenomes.RAST.CDS.729